One subsystem of SRR9205804.asm1 (Gibbons-Lab/2021_microbiome_course_data), a genome-scale metabolic model of an organism or community that the file does not name: 17 reactions and 5 genes.
The model file names no subsystems; reactions are grouped by the subsystem or pathway that their identifiers have in BiGG, VMH, KEGG or MetaCyc, so a group may be only a fragment of its pathway.

- Cytidine + DATP -> CMP + DADP + H+ in the cytosol. DATP:cytidine 5'-phosphotransferase (EC 2.7.1.48), encoded by k141_46_87. KEGG R01548; MetaNetX MNXR97172.
- DATP + Uridine -> DADP + H+ + UMP in the cytosol. DATP:uridine 5'-phosphotransferase (EC 2.7.1.48), encoded by k141_46_87. KEGG R01549; MetaNetX MNXR97177.
- DCMP + H2O + H+ -> DUMP + Ammonium in the cytosol. DCMP deaminase (EC 3.5.4.12), encoded by k141_58_71. Rhea 22924, 22925; KEGG R01663; MetaNetX MNXR97185.
- Cytidine + DCTP -> CMP + DCDP + H+ in the cytosol. DCTP:cytidine 5'-phosphotransferase (EC 2.7.1.48), encoded by k141_46_87. KEGG R02371; MetaNetX MNXR97200.
- DCTP + Uridine -> DCDP + H+ + UMP in the cytosol. DCTP:uridine 5'-phosphotransferase (EC 2.7.1.48), encoded by k141_46_87. KEGG R02327; MetaNetX MNXR97206.
- Cytidine + DGTP -> CMP + DGDP + H+ in the cytosol. DGTP:cytidine 5'-phosphotransferase (EC 2.7.1.48), encoded by k141_46_87. KEGG R02091; MetaNetX MNXR97326.
- DGTP + Uridine -> DGDP + H+ + UMP in the cytosol. DGTP:uridine 5'-phosphotransferase (EC 2.7.1.48), encoded by k141_46_87. KEGG R01880; MetaNetX MNXR97351.
- 5,6-dihydrouracil + H2O -> N-Carbamoyl-beta-alanine + H+ in the cytosol. Dihydropyrimidinase (EC 3.5.2.2), encoded by k141_65_12. Rhea 16121, 16122; KEGG R02269; MetaNetX MNXR97432.
- Cytidine + DTTP -> CMP + DTDP + H+ in the cytosol. DTTP:cytidine 5'-phosphotransferase (EC 2.7.1.48), encoded by k141_46_87. KEGG R02096; MetaNetX MNXR97808.
- DTTP + Uridine -> DTDP + H+ + UMP in the cytosol. DTTP:uridine 5'-phosphotransferase (EC 2.7.1.48), encoded by k141_46_87. KEGG R02097; MetaNetX MNXR97811.
- Cytidine + DUTP <-> CMP + DUDP + H+ in the cytosol. DUTP:cytidine 5'-phosphotransferase (EC 2.7.1.48), encoded by k141_46_87. KEGG R02372; MetaNetX MNXR97821.
- DUTP + Uridine -> DUDP + H+ + UMP in the cytosol. DUTP:uridine 5'-phosphotransferase (EC 2.7.1.48), encoded by k141_46_87. KEGG R02332; MetaNetX MNXR97823.
- Cytidine + UTP -> CMP + H+ + UDP in the cytosol. UTP:cytidine 5'-phosphotransferase (EC 2.7.1.48), encoded by k141_46_87. KEGG R00516; MetaNetX MNXR105173.
- Uridine + UTP -> H+ + UDP + UMP in the cytosol. UTP:uridine 5'-phosphotransferase (EC 2.7.1.48), encoded by k141_46_87. KEGG R00967; MetaNetX MNXR105177.
- Cytidine + ITP -> CMP + H+ + IDP in the cytosol. ITP:cytidine 5'-phosphotransferase (EC 2.7.1.48), encoded by k141_35_32 or k141_46_87. KEGG R00962; MetaNetX MNXR100885.
- H+ + IDP + Phosphoenolpyruvate -> ITP + Pyruvate in the cytosol. Pyruvate kinase(5) (EC 2.7.1.40), encoded by k141_15_57. KEGG R00724; MetaNetX MNXR103374.
- ITP + Uridine -> H+ + IDP + UMP in the cytosol. Uridine kinase (ITP:Uridine) (EC 2.7.1.48), encoded by k141_35_32 or k141_46_87. KEGG R00970; MetaNetX MNXR105164.

Subsystem: Pyrimidine metabolism